Glycine and Serine Metabolism in an organism or community that the file does not name
Subsystem of E. coli iJR904 (bioasp/meneco-pp), a genome-scale metabolic model of an organism or community that the file does not name. It holds 3 reactions.
The model file names no subsystems; reactions are grouped by the subsystem or pathway that their identifiers have in BiGG, VMH, KEGG or MetaCyc, so a group may be only a fragment of its pathway.

1. Phosphoserine transaminase (PSERT), EC 2.6.1.52
   3-Phosphohydroxypyruvate + glu-L => 2-Oxoglutarate + pser-L  (cytosol)

2. Phosphoserine phosphatase (L-serine) (PSP_L), EC 3.1.3.3
   H2O + pser-L => ser-L + Phosphate  (cytosol)

3. L-serine deaminase (SERD_L), EC 4.3.1.15, 4.3.1.17, 4.3.1.19
   ser-L => Pyruvate + Ammonium  (cytosol)